# Cardiolipin Biosynthesis CL(i-14:0/i-17:0/i-15:0/i-13:0) (SMP0063397, PW064356)

Organism: Homo sapiens
Category: Disease

## Steps
1. NADH + Dihydroxyacetone phosphate + Hydrogen Ion => NAD + Glycerol 3-phosphate; catalyst: Glycerol-3-phosphate dehydrogenase [NAD(+)], cytoplasmic (GPD1)
2. Isotetradecanoyl-CoA + Glycerol 3-phosphate => Coenzyme A + LPA(i-14:0/0:0); catalyst: Glycerol-3-phosphate acyltransferase 1, mitochondrial (GPAM)
3. LPA(i-14:0/0:0) + Isoheptadecanoyl-CoA => Coenzyme A + PA(i-14:0/i-17:0); catalyst: 1-acyl-sn-glycerol-3-phosphate acyltransferase epsilon (AGPAT5)
4. Cytidine triphosphate + PA(i-14:0/i-17:0) => CDP-DG(i-14:0/i-17:0) + Pyrophosphate; catalyst: Phosphatidate cytidylyltransferase 2 (CDS2); EC 2.7.7.41
5. CDP-DG(i-14:0/i-17:0) + Glycerol 3-phosphate => Cytidine monophosphate + PGP(i-14:0/i-17:0); catalyst: CDP-diacylglycerol--glycerol-3-phosphate 3-phosphatidyltransferase, mitochondrial (PGS1); EC 2.7.8.5
6. PGP(i-14:0/i-17:0) + Water => PG(i-14:0/i-17:0) + Phosphate; catalyst: Phosphatidylglycerophosphatase and protein-tyrosine phosphatase 1 (PTPMT1)
7. CDP-DG(i-15:0/i-13:0) + PG(i-14:0/i-17:0) => Cytidine monophosphate + CL(i-14:0/i-17:0/i-15:0/i-13:0); catalyst: Cardiolipin synthase (CRLS1)

## Linked pathways
Glycolysis via Dihydroxyacetone phosphate

## Proteins
Phosphatidate cytidylyltransferase 2 (CDS2, O95674); Cardiolipin synthase (CRLS1, Q9UJA2); CDP-diacylglycerol--glycerol-3-phosphate 3-phosphatidyltransferase, mitochondrial (PGS1, Q32NB8); Glycerol-3-phosphate acyltransferase 1, mitochondrial (GPAM, Q9HCL2); Glycerol-3-phosphate dehydrogenase [NAD(+)], cytoplasmic (GPD1, P21695); Phosphatidylglycerophosphatase and protein-tyrosine phosphatase 1 (PTPMT1, Q8WUK0); 1-acyl-sn-glycerol-3-phosphate acyltransferase epsilon (AGPAT5, Q9NUQ2)

## Metabolites
CDP-DG(i-14:0/i-17:0); CDP-DG(i-15:0/i-13:0); CL(i-14:0/i-17:0/i-15:0/i-13:0); Coenzyme A; Cytidine monophosphate; Cytidine triphosphate; Dihydroxyacetone phosphate; Glycerol 3-phosphate; Hydrogen Ion; Isoheptadecanoyl-CoA; Isotetradecanoyl-CoA; LPA(i-14:0/0:0); NAD; NADH; PA(i-14:0/i-17:0); PG(i-14:0/i-17:0); PGP(i-14:0/i-17:0); Phosphate; Pyrophosphate; Water

## Description
Cardiolipin (CL) is an important component of the inner mitochondrial membrane where it constitutes about 20% of the total lipid composition. It is essential for the optimal function of numerous enzymes that are involved in mitochondrial energy metabolism. (Wikipedia) Cardiolipin biosynthesis occurs mainly in the mitochondria, but there also exists an alternative synthesis route for CDP-diacylglycerol that takes place in the endoplasmic reticulum. This second route may supplement this pathway. All membrane-localized enzymes are coloured dark green in the image. First, dihydroxyacetone phosphate (or glycerone phosphate) from glycolysis is used by the cytosolic enzyme glycerol-3-phosphate dehydrogenase [NAD(+)] to synthesize sn-glycerol 3-phosphate. Second, the mitochondrial outer membrane enzyme glycerol-3-phosphate acyltransferase esterifies an acyl-group to the sn-1 position of sn-glycerol 3-phosphate to form 1-acyl-sn-glycerol 3-phosphate (lysophosphatidic acid or LPA). Third, the enzyme 1-acyl-sn-glycerol-3-phosphate acyltransferase converts LPA into phosphatidic acid (PA or 1,2-diacyl-sn-glycerol 3-phosphate) by esterifying an acyl-group to the sn-2 position of the glycerol backbone. PA is then transferred to the inner mitochondrial membrane to continue cardiolipin synthesis. Fourth, magnesium-dependent phosphatidate cytidylyltransferase catalyzes the conversion of PA into CDP-diacylglycerol. Fifth, CDP-diacylglycerol--glycerol-3-phosphate 3-phosphatidyltransferase synthesizes phosphatidylglycerophosphate (PGP). Sixth, phosphatidylglycerophosphatase and protein-tyrosine phosphatase dephosphorylates PGP to form phosphatidylglycerol (PG). Last, cardiolipin synthase catalyzes the synthesis of cardiolipin by transferring a phosphatidyl group from a second CDP-diacylglycerol to PG. It requires a divalent metal cation cofactor. Newly synthesized cardiolipins undergo remodeling, a process carried out by the enzyme tafazzin. A mutated tafazzin gene disrupts this post-synthetic remodeling and causes Barth syndrome (BTHS), an X-linked human disease (PMID: 16973164). BTHS patients seem to lack acyl specificity and consequently, many potential cardiolipin species can exist (PMID: 16226238).

## References
PMID 16678169, PMID 21173190, PMID 22409430, PMID 18238778, PMID 16460752, PMID 24549054, PMID 7772607, PMID 14702039, PMID 17974005